Nitrogen metabolism in Faecalitalea cylindroides (metagenomic species pangenome msp_0698)
Subsystem of Gut microbiome atlas model msp_0698, a genome-scale metabolic model of Faecalitalea cylindroides (metagenomic species pangenome msp_0698). It holds 6 reactions.
The model file names no subsystems; reactions are grouped by the subsystem or pathway that their identifiers have in BiGG, VMH, KEGG or MetaCyc, so a group may be only a fragment of its pathway.

1. Carbonic acid hydro-lyase (rxn00102), EC 4.2.1.1
   H+ + H2CO3 <=> H2O + CO2  (cytosol)

2. Ammonia:(acceptor) oxidoreductase (rxn00109), EC 1.7.1.10, 1.7.99.1
   NADH + 2 H+ + Hydroxylamine => H2O + NAD + NH3  (cytosol)

3. ATP:carbamate phosphotransferase (rxn01016), EC 2.7.2.2
   ADP + Carbamoylphosphate => ATP + H+ + Carbamate  (cytosol)

4. reduced ferredoxin:dinitrogen oxidoreductase (ATP-hydrolysing) (rxn06874), EC 1.18.6.1
   16 H2O + 16 ATP + N2 + 8 Reducedferredoxin <=> 16 ADP + 16 Phosphate + 2 NH3 + 6 H+ + 8 Oxidizedferredoxin + H2  (cytosol)

5. ethylnitronate:oxygen 2-oxidoreductase (nitrite-forming) (rxn14250), EC 1.13.12.16
   O2 + FMNH2 + Ethylnitronate => H2O + FMN + Acetaldehyde + Nitrite  (cytosol)

6. Ammonia:ferredoxin oxidoreductase (rxn05893), EC 1.7.7.1
   8 H+ + Nitrite + 6 Reducedferredoxin => 2 H2O + NH3 + 6 Oxidizedferredoxin  (cytosol)